Glucosinolate biosynthesis in Corynebacterium durum F0235
Subsystem of 1035195.3 (emmamglass/ProbioticsAndWomensHealth), a genome-scale metabolic model of Corynebacterium durum F0235. It holds 6 reactions and 1 gene.
The model file names no subsystems; reactions are grouped by the subsystem or pathway that their identifiers have in BiGG, VMH, KEGG or MetaCyc, so a group may be only a fragment of its pathway.
The model names genes by KEGG entries, such as caz:CARG_04155. These are probably homologs, not this organism's own genes.

1. 2-(2'-methylthio)ethylmalate hydroxymutase (rxn13975_c), EC 5.4.4.-
   2-(2'-Methylthio)ethylmalate <-> 3-(2'-Methylthio)ethylmalate  (cytosol)
   Genes: caz:CARG_04155

2. 2-(3'-methylthio)heptylmalate hydroxymutase (rxn14156_c), EC 5.4.4.-
   2-(7'-Methylthio)heptylmalate <-> 3-(7'-Methylthio)heptylmalate  (cytosol)
   Genes: caz:CARG_04155

3. 2-(3'-methylthio)butylmalate hydroxymutase (rxn14059_c), EC 5.4.4.-
   2-(4'-Methylthio)butylmalate <-> 3-(4'-Methylthio)butylmalate  (cytosol)
   Genes: caz:CARG_04155

4. 2-(3'-methylthio)pentylmalate hydroxymutase (rxn14278_c), EC 5.4.4.-
   2-(5'-Methylthio)pentylmalate <-> 3-(5'-Methylthio)pentylmalate  (cytosol)
   Genes: caz:CARG_04155

5. 2-(3'-methylthio)hexylmalate hydroxymutase (rxn13995_c), EC 5.4.4.-
   2-(6'-Methylthio)hexylmalate <-> 3-(6'-Methylthio)hexylmalate  (cytosol)
   Genes: caz:CARG_04155

6. 2-(3'-methylthio)propylmalate hydroxymutase (rxn14248_c), EC 5.4.4.-
   2-(3'-Methylthio)propylmalate <-> 3-(3'-Methylthio)propylmalate  (cytosol)
   Genes: caz:CARG_04155